glutathione-mediated detoxification I in an organism or community that the file does not name
Subsystem of YL27 (AGStecher/OMM12-Resource), a genome-scale metabolic model of an organism or community that the file does not name. It holds 7 reactions and 1 gene.

- H2O + L-Cysteine => Pyruvate + H+ + NH3 + H2S in the cytosol. L-Cysteine hydrogen-sulfide-lyase (deaminating; pyruvate-forming) (EC 4.4.1.1, 4.2.1.15), encoded by QQR08309_1.
- H2O + L-Cystine <=> Pyruvate + NH3 + Thiocysteine in the cytosol. L-Cystine L-Cysteine-lyase (deaminating) (EC 4.4.1.1, 4.2.1.15), encoded by QQR08309_1.
- H2O + Cystathionine => Pyruvate + NH3 + Homocysteine in the cytosol. Cystathionine L-homocysteine-lyase (deaminating) (EC 4.4.1.13, 4.4.1.6, 4.4.1.8), encoded by QQR08309_1.
- H2O + Selenocystathionine => Pyruvate + NH3 + Selenohomocysteine in the cytosol. Selenocystathionine L-homocysteine-lyase (deaminating) (EC 4.4.1.13, 4.4.1.6, 4.4.1.8), encoded by QQR08309_1.
- H+ + H2O + S-Alkyl-L-cysteine => Pyruvate + NH3 + Alkyl thiol in the cytosol. S-Alkyl-L-cysteine alkylthiol-lyase (deaminating) (EC 4.4.1.13, 4.4.1.6, 4.4.1.8), encoded by QQR08309_1.
- H+ + H2O + S-Aryl-L-cysteine => Pyruvate + NH3 + RSH in the cytosol. RS-CH2-CH(NH3+)COO- thiol-lyase (deaminating) (EC 4.4.1.13, 4.4.1.6, 4.4.1.8), encoded by QQR08309_1.
- H2O + (2R)-2-azaniumyl-4-{[(2R)-2-azaniumyl-2-carboxylatoethyl]sulfanyl}butanoate => Pyruvate + NH3 + Homocysteine in the cytosol. L-cystathionine L-homocysteine-lyase (deaminating; pyruvate-forming) (EC 4.4.1.13, 4.4.1.6, 4.4.1.8), encoded by QQR08309_1.